Biosynthesis of secondary metabolites - Eucyclogobius newberryi (tidewater goby) (part 2 of 2)
KEGG pathway eny01110
Organism: Eucyclogobius newberryi (tidewater goby) (Eukaryotes > Animals > Fishes > other Teleostei)
Projected from a reference pathway through KEGG orthologs, so not all of it need apply to this organism.

Further reactions:
- 1,2-Diacyl-sn-glycerol <=> Phosphatidate. Phosphatidate + H2O <=> 1,2-Diacyl-sn-glycerol + Orthophosphate (R02239, EC 3.1.3.4). Catalysed by phospholipid phosphatase: plpp1a (140367942); phosphatidate phosphatase LPIN: lpin2 (140356108), lpin1b (140356521), 140372417; diacylglycerol diphosphate phosphatase / phosphatidate phosphatase: plpp5 (140346827), plpp4 (140351133).
- Phosphatidylserine <=> Phosphatidylethanolamine. Phosphatidylserine <=> Phosphatidylethanolamine + CO2 (R02055, EC 4.1.1.65). Catalysed by phosphatidylserine decarboxylase: pisd (140370699).
- Phosphatidylethanolamine <=> Phosphatidate. Phosphatidylethanolamine + H2O <=> Ethanolamine + Phosphatidate (R02051, EC 3.1.4.4). Catalysed by phospholipase D1/2: pld2 (140360888), pld1b (140364366), pld1a (140370408); phospholipase D3/4: pld7 (140361349), 140370318, pld3 (140373330).
- Phosphatidate <=> CDP-diacylglycerol. CTP + Phosphatidate <=> Diphosphate + CDP-diacylglycerol (R01799, EC 2.7.7.41). Catalysed by phosphatidate cytidylyltransferase: cds2 (140346388), cds1 (140347026).
- Phosphatidylcholine <=> Phosphatidate. Phosphatidylcholine + H2O <=> Phosphatidate + Choline (R01310, EC 3.1.4.4). Catalysed by phospholipase D1/2: pld2, pld1b, pld1a; phospholipase D3/4: pld7, 140370318, pld3.
- Phosphatidate <=> 1-Acyl-sn-glycerol 3-phosphate. Phosphatidate + CoA <=> 1-Acyl-sn-glycerol 3-phosphate + Acyl-CoA (R02241, EC 2.3.1.51). Catalysed by lysophosphatidate acyltransferase: agpat2 (140367814); lysocardiolipin and lysophospholipid acyltransferase: lclat1 (140370660); lysophospholipid acyltransferase 1/2: mboat2a (140370210), mboat1 (140374274); lysophosphatidic acid acyltransferase / lysophosphatidylinositol acyltransferase: agpat4 (140351679), agpat3 (140359900); lysophosphatidiate acyltransferase: agpat5 (140350852).
- 1,2-Diacyl-sn-glycerol <=> Phosphatidate. ATP + 1,2-Diacyl-sn-glycerol <=> ADP + Phosphatidate (R02240, EC 2.7.1.107). Catalysed by diacylglycerol kinase (ATP): 140348542, dgke (140377523).
- Links Triacylglycerol and 1,2-Diacyl-sn-glycerol. Triacylglycerol + CoA <=> 1,2-Diacyl-sn-glycerol + Acyl-CoA (R02251, EC 2.3.1.20). Catalysed by diacylglycerol O-acyltransferase 1: dgat1a (140361963), dgat1b (140374200); diacylglycerol O-acyltransferase 2: mogat3b (140360907), dgat2 (140361097).
- Phosphatidylcholine <=> (9Z,12Z,15Z)-Octadecatrienoic acid. Phosphatidylcholine + H2O <=> 1-Acyl-sn-glycero-3-phosphocholine + (9Z,12Z,15Z)-Octadecatrienoic acid (R07859, EC 3.1.1.4). Catalysed by secretory phospholipase A2: pla2g1b (140346889), 140346909, pla2g12b (140351487), pla2g10 (140357660), 140367243, 140368028, pla2g3 (140368049), pla2g12a (140377063), 140377935, proca1 (140380487); phospholipase B1, membrane-associated: plb1 (140370337); cytosolic phospholipase A2: 140345269, 140345285, pla2g4ab (140354154), 140357877; calcium-independent phospholipase A2: pla2g6 (140378271); HRAS-like suppressor 3: 140370479, plaat1l (140381394).
- Phosphatidylcholine <=> (9Z,12Z,15Z)-Octadecatrienoic acid. Phosphatidylcholine + H2O <=> 2-Acyl-sn-glycero-3-phosphocholine + (9Z,12Z,15Z)-Octadecatrienoic acid (R07860, EC 3.1.1.32). Catalysed by HRAS-like suppressor 3: 140370479, plaat1l.
- Phosphatidylethanolamine <=> 1,2-Diacyl-sn-glycerol. Phosphatidylethanolamine + H2O <=> 1,2-Diacyl-sn-glycerol + Ethanolamine phosphate (R02052, EC 3.1.4.62). Catalysed by sphingomyelin synthase / ceramide phosphoethanolamine synthase / phosphatidylethanolamine phospholipase C: sgms1a (140350928), 140371948, sgms2a (140377365).
- Phosphatidylethanolamine <=> Phosphatidyl-N-methylethanolamine. S-Adenosyl-L-methionine + Phosphatidylethanolamine <=> S-Adenosyl-L-homocysteine + Phosphatidyl-N-methylethanolamine (R02056, EC 2.1.1.17). Catalysed by phosphatidylethanolamine/phosphatidyl-N-methylethanolamine N-methyltransferase: pemt (140369097).
- Phosphatidyl-N-methylethanolamine <=> Phosphatidyl-N-dimethylethanolamine. S-Adenosyl-L-methionine + Phosphatidyl-N-methylethanolamine <=> S-Adenosyl-L-homocysteine + Phosphatidyl-N-dimethylethanolamine (R03424, EC 2.1.1.71). Catalysed by phosphatidylethanolamine/phosphatidyl-N-methylethanolamine N-methyltransferase: pemt.
- Phosphatidyl-N-dimethylethanolamine <=> Phosphatidylcholine. S-Adenosyl-L-methionine + Phosphatidyl-N-dimethylethanolamine <=> S-Adenosyl-L-homocysteine + Phosphatidylcholine (R01320, EC 2.1.1.71). Catalysed by phosphatidylethanolamine/phosphatidyl-N-methylethanolamine N-methyltransferase: pemt.
- Phosphatidylethanolamine <=> 1,2-Diacyl-sn-glycerol. CDP-ethanolamine + 1,2-Diacyl-sn-glycerol <=> CMP + Phosphatidylethanolamine (R02057, EC 2.7.8.1). Catalysed by ethanolaminephosphotransferase: selenoi (140359753); choline/ethanolamine phosphotransferase: cept1b (140354844).
- Phosphatidylserine <=> Phosphatidylethanolamine. Phosphatidylethanolamine + L-Serine <=> Phosphatidylserine + Ethanolamine (R07376, EC 2.7.8.29). Catalysed by phosphatidylserine synthase 2: ptdss2 (140349172).
- ADP <=> ATP. ATP + NDP <=> ADP + Nucleoside triphosphate (R00331, EC 2.7.4.6). Catalysed by nucleoside-diphosphate kinase: 140346076.
- L-Glutamate 5-semialdehyde <=> L-Glutamyl 5-phosphate. L-Glutamate 5-semialdehyde + Orthophosphate + NADP+ <=> L-Glutamyl 5-phosphate + NADPH + H+ (R03313, EC 1.2.1.41). Catalysed by delta-1-pyrroline-5-carboxylate synthetase: 140350973, aldh18a1.
- L-Ornithine <=> Putrescine. L-Ornithine <=> Putrescine + CO2 (R00670, EC 4.1.1.17). Catalysed by ornithine decarboxylase: 140346780, 140358669.
- N-Methylputrescine <=> 1-Methylpyrrolinium. N-Methylputrescine + Oxygen + H+ <=> 1-Methylpyrrolinium + Hydrogen peroxide + Ammonia (R04027, EC 1.4.3.21). Catalysed by primary-amine oxidase: aoc2.
- S-Adenosylmethioninamine + Putrescine <=> Spermidine. S-Adenosylmethioninamine + Putrescine <=> 5'-Methylthioadenosine + Spermidine (R01920, EC 2.5.1.16). Catalysed by spermidine synthase: srm (140363547).
- sn-Glycerol 3-phosphate <=> Glycerone phosphate. sn-Glycerol 3-phosphate + NAD+ <=> Glycerone phosphate + NADH + H+ (R00842, EC 1.1.1.8). Catalysed by glycerol-3-phosphate dehydrogenase (NAD+): 140361698.
- sn-Glycerol 3-phosphate <=> Glycerone phosphate. sn-Glycerol 3-phosphate + FAD <=> Glycerone phosphate + FADH2 (R00848, EC 1.1.5.3). Catalysed by glycerol-3-phosphate dehydrogenase: gpd2 (140361065).
- sn-Glycerol 3-phosphate <=> 1-Acyl-sn-glycerol 3-phosphate. sn-Glycerol 3-phosphate + Acyl-CoA <=> 1-Acyl-sn-glycerol 3-phosphate + CoA (R00851, EC 2.3.1.15). Catalysed by glycerol-3-phosphate O-acyltransferase 1/2: gpat2 (140346700), gpam (140368598).
- D-Ribulose 5-phosphate <=> D-Xylulose 5-phosphate (R01529, EC 5.1.3.1). Catalysed by ribulose-phosphate 3-epimerase: rpe (140359568).
- 4-Hydroxy-3-polyprenylbenzoate <=> 3,4-Dihydroxy-5-polyprenylbenzoate. 4-Hydroxy-3-polyprenylbenzoate + 2 Reduced [2Fe-2S] ferredoxin + Oxygen + 2 H+ <=> 3,4-Dihydroxy-5-polyprenylbenzoate + 2 Oxidized [2Fe-2S] ferredoxin + H2O (R08770, EC 1.14.15.45). Catalysed by 4-hydroxy-3-polyprenylbenzoate 5-hydroxylase / 2-methoxy-6-polyprenylphenol 4-hydroxylase: coq6 (140370184).
- 3,4-Dihydroxy-5-polyprenylbenzoate <=> 3-Methoxy-4-hydroxy-5-polyprenylbenzoate. 3,4-Dihydroxy-5-polyprenylbenzoate + S-Adenosyl-L-methionine <=> 3-Methoxy-4-hydroxy-5-polyprenylbenzoate + S-Adenosyl-L-homocysteine (R08771, EC 2.1.1.114). Catalysed by polyprenyldihydroxybenzoate methyltransferase / 3-demethylubiquinol 3-O-methyltransferase: coq3 (140373958).
- 3-Methoxy-4-hydroxy-5-polyprenylbenzoate <=> 2-Polyprenyl-6-methoxyphenol. 3-Methoxy-4-hydroxy-5-polyprenylbenzoate <=> 2-Polyprenyl-6-methoxyphenol + CO2 (R08772, EC 4.1.1.130). Catalysed by 4-hydroxy-3-methoxy-5-polyprenylbenzoate decarboxylase: coq4 (140366898).
- 2-Polyprenyl-6-methoxyphenol <=> 2-Polyprenyl-6-methoxy-1,4-benzoquinone. 2-Polyprenyl-6-methoxyphenol + Oxygen <=> 2-Polyprenyl-6-methoxy-1,4-benzoquinone + H2O (R08773, EC 1.14.13.-). Catalysed by 4-hydroxy-3-polyprenylbenzoate 5-hydroxylase / 2-methoxy-6-polyprenylphenol 4-hydroxylase: coq6.
- 2-Polyprenyl-6-methoxy-1,4-benzoquinone <=> 2-Polyprenyl-3-methyl-6-methoxy-1,4-benzoquinone. 2-Polyprenyl-6-methoxy-1,4-benzoquinone + S-Adenosyl-L-methionine <=> 2-Polyprenyl-3-methyl-6-methoxy-1,4-benzoquinone + S-Adenosyl-L-homocysteine (R08774). Catalysed by 2-methoxy-6-polyprenyl-1,4-benzoquinol methylase: coq5.
- 2-Polyprenyl-3-methyl-5-hydroxy-6-methoxy-1,4-benzoquinone <=> Ubiquinone. 2-Polyprenyl-3-methyl-5-hydroxy-6-methoxy-1,4-benzoquinone + S-Adenosyl-L-methionine <=> Ubiquinone + S-Adenosyl-L-homocysteine (R08781, EC 2.1.1.64). Catalysed by polyprenyldihydroxybenzoate methyltransferase / 3-demethylubiquinol 3-O-methyltransferase: coq3.
- 2-Polyprenyl-3-methyl-6-methoxy-1,4-benzoquinone <=> 2-Polyprenyl-3-methyl-5-hydroxy-6-methoxy-1,4-benzoquinone. 2-Polyprenyl-3-methyl-6-methoxy-1,4-benzoquinone + NADH + Oxygen <=> 2-Polyprenyl-3-methyl-5-hydroxy-6-methoxy-1,4-benzoquinone + NAD+ + H2O (R13408, EC 1.14.13.253). Catalysed by 3-demethoxyubiquinone 3-hydroxylase (NADH): coq7 (140377972).
- D-Fructose 6-phosphate <=> D-Fructose 1,6-bisphosphate. ATP + D-Fructose 6-phosphate <=> ADP + D-Fructose 1,6-bisphosphate (R00756, EC 2.7.1.11). Catalysed by 6-phosphofructokinase 1: 140355903, pfkla (140359466), 140363463, pfkpa (140364389), pfkmb (140365229).
- D-Fructose 1,6-bisphosphate <=> Glycerone phosphate + D-Glyceraldehyde 3-phosphate (R01068, EC 4.1.2.13). Catalysed by fructose-bisphosphate aldolase, class I: aldob (140354541), aldocb (140360759), aldoab (140369287), aldoca (140380219).
- D-Glyceraldehyde 3-phosphate <=> Glycerone phosphate (R01015, EC 5.3.1.1). Catalysed by triosephosphate isomerase (TIM): tpi1b (140373765).
- D-Glyceraldehyde 3-phosphate <=> 3-Phospho-D-glyceroyl phosphate. D-Glyceraldehyde 3-phosphate + Orthophosphate + NAD+ <=> 3-Phospho-D-glyceroyl phosphate + NADH + H+ (R01061, EC 1.2.1.12). Catalysed by glyceraldehyde 3-phosphate dehydrogenase (phosphorylating): 140362195, gapdh (140373497); glyceraldehyde-3-phosphate dehydrogenase (phosphorylating), spermatogenic: gapdhs (140373506).
- D-Glyceraldehyde 3-phosphate + D-Fructose 6-phosphate <=> D-Erythrose 4-phosphate + D-Xylulose 5-phosphate. D-Fructose 6-phosphate + D-Glyceraldehyde 3-phosphate <=> D-Erythrose 4-phosphate + D-Xylulose 5-phosphate (R01067, EC 2.2.1.1). Catalysed by transketolase: tktb (140363336).
- D-Glyceraldehyde 3-phosphate + Sedoheptulose 7-phosphate <=> D-Xylulose 5-phosphate + D-Ribose 5-phosphate. Sedoheptulose 7-phosphate + D-Glyceraldehyde 3-phosphate <=> D-Ribose 5-phosphate + D-Xylulose 5-phosphate (R01641, EC 2.2.1.1). Catalysed by transketolase: tktb.
- D-Ribose 5-phosphate <=> D-Ribulose 5-phosphate (R01056, EC 5.3.1.6). Catalysed by ribose 5-phosphate isomerase A: rpia (140370748).
- D-Glyceraldehyde 3-phosphate + Sedoheptulose 7-phosphate <=> D-Erythrose 4-phosphate + D-Fructose 6-phosphate. Sedoheptulose 7-phosphate + D-Glyceraldehyde 3-phosphate <=> D-Erythrose 4-phosphate + D-Fructose 6-phosphate (R08575, EC 2.2.1.2). Catalysed by transaldolase: taldo1 (140381209).
- D-Fructose 6-phosphate <=> D-Fructose 1,6-bisphosphate. D-Fructose 1,6-bisphosphate + H2O <=> D-Fructose 6-phosphate + Orthophosphate (R00762, EC 3.1.3.11). Catalysed by fructose-1,6-bisphosphatase I: 140347155, fbp2 (140347197), fbp1b (140367791).
- L-2-Aminoadipate <=> 2-Oxoadipate. L-2-Aminoadipate + 2-Oxoglutarate <=> 2-Oxoadipate + L-Glutamate (R01939, EC 2.6.1.39). Catalysed by kynurenine/2-aminoadipate aminotransferase: aadat (140371687).
- 2-Oxoadipate <=> Glutaryl-CoA. 2-Oxoadipate + CoA + NAD+ <=> Glutaryl-CoA + CO2 + NADH + H+ (R01933, EC 1.2.1.-). Catalysed by dihydrolipoyl dehydrogenase: dld; 2-oxoglutarate dehydrogenase E2 component (dihydrolipoamide succinyltransferase): 140357512, dlst; 2-oxoadipate dehydrogenase E1 component: dhtkd1 (140349129).
- Glutaryl-CoA <=> Crotonoyl-CoA. Glutaryl-CoA + Electron-transferring flavoprotein <=> Crotonoyl-CoA + Reduced electron-transferring flavoprotein + CO2 (R02488, EC 1.3.8.6). Catalysed by glutaryl-CoA dehydrogenase: 140377572.
- L-2-Aminoadipate 6-semialdehyde <=> N6-(L-1,3-Dicarboxypropyl)-L-lysine. N6-(L-1,3-Dicarboxypropyl)-L-lysine + NAD+ + H2O <=> L-Glutamate + L-2-Aminoadipate 6-semialdehyde + NADH + H+ (R02313, EC 1.5.1.9). Catalysed by alpha-aminoadipic semialdehyde synthase: aass (140348819).
- N6-(L-1,3-Dicarboxypropyl)-L-lysine <=> L-Lysine. N6-(L-1,3-Dicarboxypropyl)-L-lysine + NADP+ + H2O <=> L-Lysine + 2-Oxoglutarate + NADPH + H+ (R00716, EC 1.5.1.8). Catalysed by alpha-aminoadipic semialdehyde synthase: aass.
- L-2-Aminoadipate <=> L-2-Aminoadipate 6-semialdehyde. L-2-Aminoadipate 6-semialdehyde + NAD+ + H2O <=> L-2-Aminoadipate + NADH + H+ (R03102, EC 1.2.1.31). Catalysed by aldehyde dehydrogenase family 7 member A1: aldh7a1.
- L-2-Aminoadipate <=> L-2-Aminoadipate 6-semialdehyde. L-2-Aminoadipate 6-semialdehyde + NADP+ + H2O <=> L-2-Aminoadipate + NADPH + H+ (R03103, EC 1.2.1.31). Catalysed by aldehyde dehydrogenase family 7 member A1: aldh7a1.
- S-Adenosyl-L-methionine <=> S-Adenosylmethioninamine. S-Adenosyl-L-methionine + H+ <=> S-Adenosylmethioninamine + CO2 (R00178, EC 4.1.1.50). Catalysed by S-adenosylmethionine decarboxylase: amd1 (140359347).
- L-Arginine <=> Urea + L-Ornithine. L-Arginine + H2O <=> L-Ornithine + Urea (R00551, EC 3.5.3.1). Catalysed by arginase: 140368951.
- L-Arginine <=> L-Citrulline. 2 L-Arginine + 4 Oxygen + 3 NADPH + 3 H+ <=> 2 Nitric oxide + 2 L-Citrulline + 3 NADP+ + 4 H2O (R00557, EC 1.14.13.39). Catalysed by nitric-oxide synthase, brain: nos1 (140346407).
- Propanoyl-CoA <=> (S)-Methylmalonyl-CoA. ATP + Propanoyl-CoA + HCO3- <=> ADP + Orthophosphate + (S)-Methylmalonyl-CoA (R01859, EC 6.4.1.3). Catalysed by propionyl-CoA carboxylase alpha subunit: pcca (140350777); propionyl-CoA carboxylase beta subunit: pccb (140370594).
- Isocitrate <=> 2-Oxoglutarate. Isocitrate + NAD+ <=> 2-Oxoglutarate + CO2 + NADH + H+ (R00709, EC 1.1.1.41). Catalysed by isocitrate dehydrogenase (NAD+): idh3g (140363440), idh3b (140372438), idh3a (140381231).
- Isocitrate <=> Oxalosuccinate. Isocitrate + NADP+ <=> Oxalosuccinate + NADPH + H+ (R01899, EC 1.1.1.42). Catalysed by isocitrate dehydrogenase: idh2 (140349211), idh1 (140359770).
- Oxalosuccinate <=> 2-Oxoglutarate. Oxalosuccinate <=> 2-Oxoglutarate + CO2 (R00268, EC 1.1.1.42). Catalysed by isocitrate dehydrogenase: idh2, idh1.
- (S)-Malate <=> Fumarate. (S)-Malate <=> Fumarate + H2O (R01082, EC 4.2.1.2). Catalysed by fumarate hydratase, class II: fh (140353439).
- D-Glucose 1-phosphate <=> alpha-D-Glucose 6-phosphate (R00959, EC 5.4.2.2). Catalysed by phosphoglucomutase: pgm1 (140353429), 140356289; phosphoglucomutase / phosphopentomutase: pgm2 (140377639).
- alpha-D-Glucose 6-phosphate <=> beta-D-Glucose 6-phosphate (R02739, EC 5.3.1.9). Catalysed by glucose-6-phosphate isomerase: 140348739, gpib (140381085).
- beta-D-Glucose 6-phosphate <=> D-Glucono-1,5-lactone 6-phosphate. beta-D-Glucose 6-phosphate + NADP+ <=> D-Glucono-1,5-lactone 6-phosphate + NADPH + H+ (R02736, EC 1.1.1.363, 1.1.1.49). Catalysed by hexose-6-phosphate dehydrogenase: h6pd (140365899).
- D-Glucono-1,5-lactone 6-phosphate <=> 6-Phospho-D-gluconate. D-Glucono-1,5-lactone 6-phosphate + H2O <=> 6-Phospho-D-gluconate (R02035, EC 3.1.1.31). Catalysed by 6-phosphogluconolactonase: pgls (140358359); hexose-6-phosphate dehydrogenase: h6pd.
- 6-Phospho-D-gluconate <=> D-Ribulose 5-phosphate. 6-Phospho-D-gluconate + NADP+ <=> D-Ribulose 5-phosphate + CO2 + NADPH + H+ (R01528, EC 1.1.1.44). Catalysed by 6-phosphogluconate dehydrogenase: pgd (140363540).
- 6-Phospho-D-gluconate <=> D-Ribulose 5-phosphate. 6-Phospho-D-gluconate + NAD+ <=> D-Ribulose 5-phosphate + CO2 + NADH + H+ (R10221, EC 1.1.1.343). Catalysed by 6-phosphogluconate dehydrogenase: pgd.
- alpha-D-Glucose 6-phosphate <=> beta-D-Fructose 6-phosphate (R02740, EC 5.3.1.9). Catalysed by glucose-6-phosphate isomerase: 140348739, gpib.
- alpha-D-Glucose 6-phosphate <=> D-Fructose 6-phosphate (R13199, EC 5.3.1.9). Catalysed by glucose-6-phosphate isomerase: 140348739, gpib.
- D-Glucose 1-phosphate <=> D-Glucose 6-phosphate (R08639, EC 5.4.2.2). Catalysed by phosphoglucomutase: pgm1, 140356289.
- D-Glucose 6-phosphate <=> D-Glucose. ATP + D-Glucose <=> ADP + D-Glucose 6-phosphate (R00299, EC 2.7.1.1, 2.7.1.2). Catalysed by hexokinase: 140378257; glucokinase: gck (140346880).
- D-Glucono-1,5-lactone <=> D-Gluconic acid. D-Glucono-1,5-lactone + H2O <=> D-Gluconic acid (R01519, EC 3.1.1.17). Catalysed by gluconolactonase: rgn (140351543).
- D-Gluconic acid <=> 6-Phospho-D-gluconate. ATP + D-Gluconic acid <=> ADP + 6-Phospho-D-gluconate (R01737, EC 2.7.1.12). Catalysed by gluconokinase: 140347035.
- D-Glucose 6-phosphate <=> D-Glucose. D-Glucose 6-phosphate + H2O <=> D-Glucose + Orthophosphate (R00303, EC 3.1.3.9). Catalysed by glucose-6-phosphatase: g6pc3 (140368832), g6pc1a.2 (140368955), g6pc1a.1 (140369183).
- D-Glucose 6-phosphate <=> D-Fructose 6-phosphate (R00771, EC 5.3.1.9). Catalysed by glucose-6-phosphate isomerase: 140348739, gpib.
- D-Glucose 6-phosphate <=> 1D-myo-Inositol 3-phosphate (R07324, EC 5.5.1.4). Catalysed by myo-inositol-1-phosphate synthase: 140370505.
- Starch <=> D-Glucose 1-phosphate. Starch + Orthophosphate <=> Amylose + D-Glucose 1-phosphate (R02111, EC 2.4.1.1). Catalysed by glycogen phosphorylase: pygma (140360799), pygl (140370285), 140372046; glycogen debranching enzyme: agla (140356752).
- Starch <=> Maltose + Dextrin. Starch <=> Dextrin + Maltose (R02112, EC 3.2.1.1). Catalysed by alpha-amylase: 140356032.
- Maltodextrin <=> Maltose. Maltodextrin + H2O <=> Maltose (R11262, EC 3.2.1.1). Catalysed by alpha-amylase: 140356032.
- alpha,alpha-Trehalose <=> D-Glucose. alpha,alpha-Trehalose + H2O <=> 2 D-Glucose (R00010, EC 3.2.1.28). Catalysed by alpha,alpha-trehalase: treh (140366701).
- Succinate <=> Succinyl-CoA. GTP + Succinate + CoA <=> GDP + Orthophosphate + Succinyl-CoA (R00432, EC 6.2.1.4). Catalysed by succinyl-CoA synthetase alpha subunit: suclg1 (140377251); succinyl-CoA synthetase beta subunit: sucla2 (140359998), suclg2 (140365312).
- Succinate <=> Succinyl-CoA. ITP + Succinate + CoA <=> IDP + Orthophosphate + Succinyl-CoA (R00727, EC 6.2.1.4). Catalysed by succinyl-CoA synthetase alpha subunit: suclg1; succinyl-CoA synthetase beta subunit: sucla2, suclg2.
- Succinate <=> Fumarate. Quinone + Succinate <=> Hydroquinone + Fumarate (R02164, EC 1.3.5.1). Catalysed by succinate dehydrogenase (ubiquinone) flavoprotein subunit: sdha (140374514); succinate dehydrogenase (ubiquinone) iron-sulfur subunit: 140363208, sdhb (140365710); succinate dehydrogenase (ubiquinone) cytochrome b560 subunit: sdhc (140355951); succinate dehydrogenase (ubiquinone) membrane anchor subunit: sdhdb (140367600).
- L-Threonine <=> Glycine. L-Threonine <=> Glycine + Acetaldehyde (R00751, EC 4.1.2.48). Catalysed by threonine aldolase: tha1 (140369208).
- L-Threonine <=> 2-Oxobutanoate. L-Threonine <=> 2-Oxobutanoate + Ammonia (R00996, EC 4.3.1.19). Catalysed by threonine dehydratase: 140351600; L-serine/L-threonine ammonia-lyase: 140346916, sdsl.
- Fe-coproporphyrin III <=> Coproporphyrin III. Fe-coproporphyrin III + 2 H+ <=> Coproporphyrin III + Fe2+ (R11329, EC 4.99.1.9). Catalysed by protoporphyrin/coproporphyrin ferrochelatase: fech.
- Aminofructose 6-phosphate <=> Iminoerythrose 4-phosphate. Aminofructose 6-phosphate + D-Ribose 5-phosphate <=> Iminoerythrose 4-phosphate + Sedoheptulose 7-phosphate (R06590, EC 2.2.1.1). Catalysed by transketolase: tktb.
- Cadaverine <=> 5-Aminopentanal. Cadaverine + H2O + Oxygen <=> 5-Aminopentanal + Ammonia + Hydrogen peroxide (R06740, EC 1.4.3.21). Catalysed by primary-amine oxidase: aoc2.
- AMP <=> ADP. ADP + H2O <=> AMP + Orthophosphate (R00122, EC 3.6.1.5). Catalysed by apyrase: entpd1, entpd3.
- AMP <=> ADP. ATP + AMP <=> 2 ADP (R00127, EC 2.7.4.3). Catalysed by adenylate kinase: ak5 (140355983), ak1 (140366922), ak8 (140370901); adenylate kinase: ak6 (140346598).
- AMP <=> IMP. AMP + H2O <=> IMP + Ammonia (R00181, EC 3.5.4.6). Catalysed by AMP deaminase: ampd3b (140349452), ampd1 (140363193), ampd2b (140363504), ampd3a (140381507).
- IMP <=> 1-(5'-Phosphoribosyl)-5-formamido-4-imidazolecarboxamide. IMP + H2O <=> 1-(5'-Phosphoribosyl)-5-formamido-4-imidazolecarboxamide (R01127, EC 3.5.4.10). Catalysed by phosphoribosylaminoimidazolecarboxamide formyltransferase / IMP cyclohydrolase: atic (140381310).
- IMP <=> Xanthosine 5'-phosphate. IMP + NAD+ + H2O <=> Xanthosine 5'-phosphate + NADH + H+ (R01130, EC 1.1.1.205). Catalysed by IMP dehydrogenase: impdh1a (140348828), impdh2 (140363046), impdh1b (140368169).
- Xanthosine 5'-phosphate <=> Xanthine. Xanthosine 5'-phosphate + Diphosphate <=> Xanthine + 5-Phospho-alpha-D-ribose 1-diphosphate (R02142, EC 2.4.2.8). Catalysed by hypoxanthine phosphoribosyltransferase: hprt1l (140349417), hprt1 (140354711).
- Xanthosine 5'-phosphate <=> Xanthosine. Xanthosine 5'-phosphate + H2O <=> Xanthosine + Orthophosphate (R02719, EC 3.1.3.5). Catalysed by 5'-nucleotidase: 140349098, nt5c2a (140350887), nt5c1bb (140360903), nt5c1aa (140361855), nt5c2l1 (140368373), 140369291, 140370695, nt5c2b (140377117); 5'-nucleotidase: 140350748, nt5e (140380605).
- Xanthosine <=> Xanthine. Xanthosine + Orthophosphate <=> Xanthine + alpha-D-Ribose 1-phosphate (R02297, EC 2.4.2.1). Catalysed by purine-nucleoside phosphorylase: 140355964.
- AMP <=> ADP. Nucleoside triphosphate + AMP <=> NDP + ADP (R00333, EC 2.7.4.10). Catalysed by nucleoside-triphosphate--adenylate kinase: ak3 (140368322).
- L-Asparagine <=> L-Aspartate. L-Asparagine + H2O <=> L-Aspartate + Ammonia (R00485, EC 3.5.1.1). Catalysed by L-asparaginase / beta-aspartyl-peptidase: 140351049, asrgl1 (140351127).
- Sulfate <=> Adenylyl sulfate. ATP + Sulfate <=> Diphosphate + Adenylyl sulfate (R00529, EC 2.7.7.4). Catalysed by 3'-phosphoadenosine 5'-phosphosulfate synthase: 140351089, papss1 (140377483).
- L-Asparagine <=> L-Aspartate. ATP + L-Aspartate + L-Glutamine + H2O <=> AMP + Diphosphate + L-Asparagine + L-Glutamate (R00578, EC 6.3.5.4). Catalysed by asparagine synthase (glutamine-hydrolysing): asns (140361609).
- N-Acetylornithine <=> L-Ornithine. N-Acetylornithine + H2O <=> Acetate + L-Ornithine (R00669, EC 3.5.1.14). Catalysed by aminoacylase: 140365808.
- (S)-Lactate <=> Pyruvate. (S)-Lactate + NAD+ <=> Pyruvate + NADH + H+ (R00703, EC 1.1.1.27). Catalysed by L-lactate dehydrogenase: ldhbb (140349143), ldha (140349216), 140367098.
- Ethanol <=> Acetaldehyde. Ethanol + NADP+ <=> Acetaldehyde + NADPH + H+ (R00746, EC 1.1.1.2). Catalysed by alcohol dehydrogenase (NADP+): akr1a1a (140346416), akr1a1b (140354164).
- Ethanol <=> Acetaldehyde. Ethanol + NAD+ <=> Acetaldehyde + NADH + H+ (R00754, EC 1.1.1.1). Catalysed by S-(hydroxymethyl)glutathione dehydrogenase / alcohol dehydrogenase: adh5 (140349088), 140370419, 140370420, 140370421.
- 5-Phosphoribosylamine <=> 5-Phospho-alpha-D-ribose 1-diphosphate. 5-Phosphoribosylamine + Diphosphate + L-Glutamate <=> L-Glutamine + 5-Phospho-alpha-D-ribose 1-diphosphate + H2O (R01072, EC 2.4.2.14). Catalysed by amidophosphoribosyltransferase: ppat (140353413).
- L-Leucine <=> 4-Methyl-2-oxopentanoate. L-Leucine + 2-Oxoglutarate <=> 4-Methyl-2-oxopentanoate + L-Glutamate (R01090, EC 2.6.1.42). Catalysed by branched-chain amino acid aminotransferase: bcat2.
- Butanoyl-CoA <=> Crotonoyl-CoA. Butanoyl-CoA + FAD <=> FADH2 + Crotonoyl-CoA (R01175, EC 1.3.3.6, 1.3.8.1, 1.3.8.7). Catalysed by acyl-CoA oxidase: acox3, acox1; butyryl-CoA dehydrogenase: acads (140367655); acyl-CoA dehydrogenase: acadm (140355980); short-chain 2-methylacyl-CoA dehydrogenase: acadsb (140369148).
- alpha-D-Glucose <=> beta-D-Glucose (R01602, EC 5.1.3.3). Catalysed by aldose 1-epimerase: galm (140351469).
- beta-D-Glucose <=> beta-D-Glucose 6-phosphate. ATP + beta-D-Glucose <=> ADP + beta-D-Glucose 6-phosphate (R01600, EC 2.7.1.1, 2.7.1.2). Catalysed by hexokinase: 140378257; glucokinase: gck.
- beta-D-Glucose <=> beta-D-Glucose 6-phosphate. beta-D-Glucose + ADP <=> beta-D-Glucose 6-phosphate + AMP (R09086, EC 2.7.1.147). Catalysed by ADP-dependent glucokinase: adpgk (140348978), adpgk2 (140381092).
- alpha-D-Glucose <=> alpha-D-Glucose 6-phosphate. ATP + alpha-D-Glucose <=> ADP + alpha-D-Glucose 6-phosphate (R01786, EC 2.7.1.1, 2.7.1.2). Catalysed by hexokinase: 140378257; glucokinase: gck.
- (S)-3-Hydroxybutanoyl-CoA <=> Acetoacetyl-CoA. (S)-3-Hydroxybutanoyl-CoA + NAD+ <=> Acetoacetyl-CoA + NADH + H+ (R01975, EC 1.1.1.35). Catalysed by 3-hydroxyacyl-CoA dehydrogenase: hadh (140377059); enoyl-CoA hydratase / 3-hydroxyacyl-CoA dehydrogenase / 3,2-trans-enoyl-CoA isomerase: ehhadh (140359456).
- 2-Hexaprenyl-3-methyl-5-hydroxy-6-methoxy-1,4-benzoquinone <=> Ubiquinone-6. 2-Hexaprenyl-3-methyl-5-hydroxy-6-methoxy-1,4-benzoquinone + S-Adenosyl-L-methionine <=> Ubiquinone-6 + S-Adenosyl-L-homocysteine (R02175, EC 2.1.1.64). Catalysed by polyprenyldihydroxybenzoate methyltransferase / 3-demethylubiquinol 3-O-methyltransferase: coq3.
- Bilirubin <=> Bilirubin beta-diglucuronide. 2 UDP-glucuronate + Bilirubin <=> 2 UDP + Bilirubin beta-diglucuronide (R02389, EC 2.4.1.17). Catalysed by glucuronosyltransferase: 140347005, 140347162, 140355820, 140359914, 140359915, 140360614, 140368939, 140371639.
- Bilirubin beta-diglucuronide <=> D-Urobilinogen. Bilirubin beta-diglucuronide + 2 H2O + 3 Reduced acceptor <=> D-Urobilinogen + 2 D-Glucuronate + 3 Acceptor (R04979, EC 3.2.1.31). Catalysed by beta-glucuronidase: gusb (140361073).
- Bilirubin <=> Biliverdin. Bilirubin + NAD+ <=> Biliverdin + NADH + H+ (R02391, EC 1.3.1.24). Catalysed by biliverdin reductase: blvra (140355940); biliverdin reductase / flavin reductase: blvrb (140373236).
- Bilirubin <=> Biliverdin. Bilirubin + NADP+ <=> Biliverdin + NADPH + H+ (R02393, EC 1.3.1.24). Catalysed by biliverdin reductase: blvra; biliverdin reductase / flavin reductase: blvrb.
- Prunasin <=> Mandelonitrile. Prunasin + H2O <=> Mandelonitrile + D-Glucose (R02558, EC 3.2.1.21). Catalysed by beta-glucosidase: gba3, 140372391.
- Long-chain acyl-CoA <=> Long-chain fatty acid. Long-chain acyl-CoA + H2O <=> Long-chain fatty acid + CoA (R09450, EC 3.1.2.2). Catalysed by acyl-coenzyme A thioesterase 1/2/4: acot20 (140360470); acyl-coenzyme A thioesterase THEM4: them4 (140373920).
- Long-chain acyl-CoA <=> Long-chain alcohol. Long-chain acyl-CoA + 2 NADPH + 2 H+ <=> Long-chain alcohol + 2 NADP+ + CoA (R10104, EC 1.2.1.84). Catalysed by alcohol-forming fatty acyl-CoA reductase: far1 (140348714), 140368216.
- Prunasin <=> Amygdalin. Prunasin + D-Glucose <=> Amygdalin + H2O (R02985, EC 3.2.1.21). Catalysed by beta-glucosidase: gba3, 140372391.
- (S)-3-Hydroxybutanoyl-CoA <=> Crotonoyl-CoA. (S)-3-Hydroxybutanoyl-CoA <=> Crotonoyl-CoA + H2O (R03026, EC 4.2.1.17). Catalysed by enoyl-CoA hydratase: echs1 (140350936); enoyl-CoA hydratase / 3-hydroxyacyl-CoA dehydrogenase / 3,2-trans-enoyl-CoA isomerase: ehhadh; enoyl-CoA hydratase / long-chain 3-hydroxyacyl-CoA dehydrogenase: hadhaa (140360147), hadhab (140370477).
- (S)-2-Methylbutanoyl-CoA <=> 2-Methylbut-2-enoyl-CoA. (S)-2-Methylbutanoyl-CoA + Acceptor <=> 2-Methylbut-2-enoyl-CoA + Reduced acceptor (R03172, EC 1.3.8.1, 1.3.8.5, 1.3.8.7). Catalysed by butyryl-CoA dehydrogenase: acads; acyl-CoA dehydrogenase: acadm; short-chain 2-methylacyl-CoA dehydrogenase: acadsb.
- Links (S)-2-Methylbutanoyl-CoA and CoA. (S)-2-Methylbutanoyl-CoA + Enzyme N6-(dihydrolipoyl)lysine <=> CoA + [Dihydrolipoyllysine-residue (2-methylpropanoyl)transferase] S-(2-methylbutanoyl)dihydrolipoyllysine (R03174, EC 2.3.1.168). Catalysed by 2-oxoisovalerate dehydrogenase E2 component (dihydrolipoyl transacylase): dbt (140354049).
- Lathosterol <=> 5alpha-Cholest-8-en-3beta-ol (R03353, EC 5.3.3.5). Catalysed by cholestenol Delta-isomerase: ebp.
- Calcidiol <=> Vitamin D3. Calcidiol + [Oxidized NADPH---hemoprotein reductase] + H2O <=> Vitamin D3 + [Reduced NADPH---hemoprotein reductase] + Oxygen (R03611, EC 1.14.14.24). Catalysed by vitamin D 25-hydroxylase: cyp2r1 (140381363).
- 5-Phosphoribosylamine <=> 5'-Phosphoribosylglycinamide. ATP + 5-Phosphoribosylamine + Glycine <=> ADP + Orthophosphate + 5'-Phosphoribosylglycinamide (R04144, EC 6.3.4.13). Catalysed by phosphoribosylamine--glycine ligase / phosphoribosylglycinamide formyltransferase / phosphoribosylformylglycinamidine cyclo-ligase: gart (140362637).
- 5'-Phosphoribosylglycinamide <=> 5'-Phosphoribosyl-N-formylglycinamide. 10-Formyltetrahydrofolate + 5'-Phosphoribosylglycinamide <=> Tetrahydrofolate + 5'-Phosphoribosyl-N-formylglycinamide (R04325, EC 2.1.2.2). Catalysed by phosphoribosylamine--glycine ligase / phosphoribosylglycinamide formyltransferase / phosphoribosylformylglycinamidine cyclo-ligase: gart.
- 5'-Phosphoribosyl-N-formylglycinamide <=> 2-(Formamido)-N1-(5'-phosphoribosyl)acetamidine. ATP + 5'-Phosphoribosyl-N-formylglycinamide + L-Glutamine + H2O <=> ADP + Orthophosphate + 2-(Formamido)-N1-(5'-phosphoribosyl)acetamidine + L-Glutamate (R04463, EC 6.3.5.3). Catalysed by phosphoribosylformylglycinamidine synthase: pfas (140353655).
- 2-(Formamido)-N1-(5'-phosphoribosyl)acetamidine <=> Aminoimidazole ribotide. ATP + 2-(Formamido)-N1-(5'-phosphoribosyl)acetamidine <=> ADP + Orthophosphate + Aminoimidazole ribotide (R04208, EC 6.3.3.1). Catalysed by phosphoribosylamine--glycine ligase / phosphoribosylglycinamide formyltransferase / phosphoribosylformylglycinamidine cyclo-ligase: gart.
- 1-(5'-Phosphoribosyl)-5-amino-4-(N-succinocarboxamide)-imidazole <=> 1-(5'-Phosphoribosyl)-5-amino-4-imidazolecarboxamide. 1-(5'-Phosphoribosyl)-5-amino-4-(N-succinocarboxamide)-imidazole <=> Fumarate + 1-(5'-Phosphoribosyl)-5-amino-4-imidazolecarboxamide (R04559, EC 4.3.2.2). Catalysed by adenylosuccinate lyase: adsl (140358746).
- 1-(5'-Phosphoribosyl)-5-amino-4-imidazolecarboxamide <=> 1-(5'-Phosphoribosyl)-5-formamido-4-imidazolecarboxamide. 10-Formyltetrahydrofolate + 1-(5'-Phosphoribosyl)-5-amino-4-imidazolecarboxamide <=> Tetrahydrofolate + 1-(5'-Phosphoribosyl)-5-formamido-4-imidazolecarboxamide (R04560, EC 2.1.2.3). Catalysed by phosphoribosylaminoimidazolecarboxamide formyltransferase / IMP cyclohydrolase: atic.
- (2S,3S)-3-Hydroxy-2-methylbutanoyl-CoA <=> 2-Methylacetoacetyl-CoA. (2S,3S)-3-Hydroxy-2-methylbutanoyl-CoA + NAD+ <=> 2-Methylacetoacetyl-CoA + NADH + H+ (R04203, EC 1.1.1.178, 1.1.1.35). Catalysed by 3-hydroxyacyl-CoA dehydrogenase: hadh; enoyl-CoA hydratase / 3-hydroxyacyl-CoA dehydrogenase / 3,2-trans-enoyl-CoA isomerase: ehhadh; 3-hydroxyacyl-CoA dehydrogenase / 3-hydroxy-2-methylbutyryl-CoA dehydrogenase: hsd17b10 (140363556).
- (2S,3S)-3-Hydroxy-2-methylbutanoyl-CoA <=> 2-Methylbut-2-enoyl-CoA. (2S,3S)-3-Hydroxy-2-methylbutanoyl-CoA <=> 2-Methylbut-2-enoyl-CoA + H2O (R04204, EC 4.2.1.17). Catalysed by enoyl-CoA hydratase: echs1; enoyl-CoA hydratase / 3-hydroxyacyl-CoA dehydrogenase / 3,2-trans-enoyl-CoA isomerase: ehhadh; enoyl-CoA hydratase / long-chain 3-hydroxyacyl-CoA dehydrogenase: hadhaa, hadhab.
- 1,7-Dimethylxanthine <=> 1,7-Dimethyluric acid. 1,7-Dimethylxanthine + Oxygen + H2O <=> 1,7-Dimethyluric acid + Hydrogen peroxide (R07977, EC 1.17.3.2). Catalysed by xanthine dehydrogenase/oxidase: xdh (140367190).
- alpha-D-Glucose <=> alpha-D-Glucose 6-phosphate. alpha-D-Glucose + ADP <=> alpha-D-Glucose 6-phosphate + AMP (R09085, EC 2.7.1.147). Catalysed by ADP-dependent glucokinase: adpgk, adpgk2.
- Very-long-chain (3R)-3-hydroxyacyl-CoA <=> Very-long-chain 3-oxoacyl-CoA. Very-long-chain (3R)-3-hydroxyacyl-CoA + NADP+ <=> Very-long-chain 3-oxoacyl-CoA + NADPH + H+ (R10826, EC 1.1.1.330). Catalysed by 17beta-estradiol 17-dehydrogenase / very-long-chain 3-oxoacyl-CoA reductase: hsd17b12a (140349370), hsd20b2 (140360884), hsd17b12b (140381362).
- Very-long-chain (3R)-3-hydroxyacyl-CoA <=> Very-long-chain trans-2,3-dehydroacyl-CoA. Very-long-chain (3R)-3-hydroxyacyl-CoA <=> Very-long-chain trans-2,3-dehydroacyl-CoA + H2O (R10827, EC 4.2.1.134). Catalysed by very-long-chain (3R)-3-hydroxyacyl-CoA dehydratase: hacd3 (140348766), hacd2 (140359964), hacd1 (140364700), hacd4 (140372050), 140380848.
- Very-long-chain trans-2,3-dehydroacyl-CoA <=> Very-long-chain acyl-CoA. Very-long-chain acyl-CoA + NADP+ <=> Very-long-chain trans-2,3-dehydroacyl-CoA + NADPH + H+ (R10828, EC 1.3.1.93). Catalysed by very-long-chain enoyl-CoA reductase: 140358374, tecrl2a (140364428), tecrb (140377004).
- UDP-glucose <=> D-Glucose 1-phosphate. UDP-glucose + H2O <=> UMP + D-Glucose 1-phosphate (R00287, EC 3.6.1.9). Catalysed by ectonucleotide pyrophosphatase/phosphodiesterase family member 1/3: enpp1 (140355878), 140362235.
- UDP-glucose <=> D-Glucose 1-phosphate. UTP + D-Glucose 1-phosphate <=> Diphosphate + UDP-glucose (R00289, EC 2.7.7.9). Catalysed by UTP--glucose-1-phosphate uridylyltransferase: ugp2b (140351045).
- UDP-glucose <=> Amylose. UDP-glucose + Amylose <=> UDP + Amylose (R00292, EC 2.4.1.11). Catalysed by glycogen synthase: gys1 (140357983), gys2 (140367303); glycogenin: gyg1b (140364654), gyg2 (140365081), gyg1a (140370673).
- D-Fructose <=> D-Fructose 6-phosphate. ATP + D-Fructose <=> ADP + D-Fructose 6-phosphate (R00760, EC 2.7.1.1). Catalysed by hexokinase: 140378257.
- Sucrose <=> D-Fructose. Sucrose + H2O <=> D-Fructose + D-Glucose (R00801, EC 3.2.1.20). Catalysed by maltase-glucoamylase: si (140372515); lysosomal alpha-glucosidase: gaa (140358507), gaa2 (140378289); neutral alpha-glucosidase C: ganc (140370928).
- (S)-3-Methyl-2-oxopentanoic acid + Enzyme N6-(lipoyl)lysine <=> [Dihydrolipoyllysine-residue (2-methylpropanoyl)transferase] S-(2-methylbutanoyl)dihydrolipoyllysine + CO2 (R04225, EC 1.2.4.4). Catalysed by 2-oxoisovalerate dehydrogenase E1 component subunit alpha: bckdha (140366250); 2-oxoisovalerate dehydrogenase E1 component subunit beta: bckdhb (140373480).
- Enzyme N6-(dihydrolipoyl)lysine + NAD+ <=> Enzyme N6-(lipoyl)lysine + NADH + H+ (R07618, EC 1.8.1.4). Catalysed by dihydrolipoyl dehydrogenase: dld.

Other genes on the map:
- pdhx (140349026): dihydrolipoamide dehydrogenase-binding protein of pyruvate dehydrogenase complex [K13997]
- 140356150: inositol monophosphatase 3-like [K15759; EC 3.1.3.7]

Modules complete in this genome:
- C10-C20 isoprenoid biosynthesis, non-plant eukaryotes (M00367)
- C5 isoprenoid biosynthesis, mevalonate pathway (M00095)
